CHCC6086 (Chrats-Melkonian/mi_cheese): Fatty acid activation
Organism: an organism or community that the file does not name
4 reactions and 1 gene.
The model file names no subsystems; reactions are grouped by the subsystem or pathway that their identifiers have in BiGG, VMH, KEGG or MetaCyc, so a group may be only a fragment of its pathway.

1. Fatty acid  CoA ligase  hexadecanoate (FACOAL160), EC 6.2.1.3
   ATP + Coenzyme A + Hexadecanoate (n-C16:0) => AMP + Palmitoyl-CoA (n-C16:0CoA) + Diphosphate  (cytosol)
   Genes: CHCC6086_ID_8_59

2. Fatty acid  CoA ligase  hexadecenoate (FACOAL161)
   ATP + Coenzyme A + Hexadecenoate (n-C16:1) => AMP + Hexadecenoyl-CoA (n-C16:1CoA) + Diphosphate  (cytosol)
   Genes: CHCC6086_ID_8_59

3. Fatty acid  CoA ligase  octadecenoate (FACOAL181)
   ATP + Coenzyme A + Octadecenoate (n-C18:1) => AMP + Octadecenoyl-CoA (n-C18:1CoA) + Diphosphate  (cytosol)
   Genes: CHCC6086_ID_8_59

4. Fatty-acid--CoA ligase (octanoate) (FACOAL80), EC 6.2.1.3
   ATP + Coenzyme A + Octanoate (n-C8:0) => AMP + Octanoyl-CoA (n-C8:0CoA) + Diphosphate  (cytosol)